Cationic antimicrobial peptide (CAMP) resistance - Solibacillus silvestris DSM 12223
KEGG pathway ssil01503
Organism: Solibacillus silvestris DSM 12223 (Prokaryotes > Bacteria > Bacilli > Solibacillus)
Derived from the reference map by orthology, which does not show that the pathway is active here.
Class: Human Diseases > Drug resistance: antimicrobial

[Genes]
- SOLI23_01950: N-acetylmuramoyl-L-alanine amidase [K01448; EC 3.5.1.28]
- SOLI23_08875: N-acetylmuramoyl-L-alanine amidase [K01448; EC 3.5.1.28]
- SOLI23_08910: N-acetylmuramoyl-L-alanine amidase [K01448; EC 3.5.1.28]
- SOLI23_10780: N-acetylmuramoyl-L-alanine amidase [K01448; EC 3.5.1.28]
- SOLI23_17510: N-acetylmuramoyl-L-alanine amidase [K01448; EC 3.5.1.28]
- SOLI23_07730: hypothetical protein [K19236]
- SOLI23_02590: cation transporter [K18138]
